# Amino sugar and nucleotide sugar metabolism - Bacillus cereus Q1
KEGG pathway bcq00520
Organism: Bacillus cereus Q1 (Prokaryotes > Bacteria > Bacilli > Bacillus)
Genes are placed on KEGG's reference pathway by orthology. The organism may not use every step.
Class: Metabolism > Glycan biosynthesis and metabolism

UDP-MurNAc biosynthesis, Fru-6P => UDP-MurNAc (module M00995, complete in this genome):
Step 1: D-Fructose 6-phosphate => D-Glucosamine 6-phosphate. L-Glutamine + D-Fructose 6-phosphate <=> L-Glutamate + D-Glucosamine 6-phosphate (R00768, EC 2.6.1.16). Catalysed by glutamine---fructose-6-phosphate transaminase (isomerizing): glmS (BCQ_0183).
Step 2: D-Glucosamine 6-phosphate <=> alpha-D-Glucosamine 1-phosphate. alpha-D-Glucosamine 1-phosphate <=> D-Glucosamine 6-phosphate (R02060, EC 5.4.2.10). Catalysed by phosphoglucosamine mutase: glmM (BCQ_0182).
Step 3: alpha-D-Glucosamine 1-phosphate => N-Acetyl-alpha-D-glucosamine 1-phosphate. Acetyl-CoA + alpha-D-Glucosamine 1-phosphate <=> CoA + N-Acetyl-alpha-D-glucosamine 1-phosphate (R05332, EC 2.3.1.157). Catalysed by bifunctional UDP-N-acetylglucosamine pyrophosphorylase / glucosamine-1-phosphate N-acetyltransferase: gcaD (BCQ_0056).
Step 4: N-Acetyl-alpha-D-glucosamine 1-phosphate => UDP-N-acetyl-alpha-D-glucosamine. UTP + N-Acetyl-alpha-D-glucosamine 1-phosphate <=> Diphosphate + UDP-N-acetyl-alpha-D-glucosamine (R00416, EC 2.7.7.23). Catalysed by bifunctional UDP-N-acetylglucosamine pyrophosphorylase / glucosamine-1-phosphate N-acetyltransferase: gcaD.
Step 5: UDP-N-acetyl-alpha-D-glucosamine => UDP-N-acetyl-3-(1-carboxyvinyl)-D-glucosamine. Phosphoenolpyruvate + UDP-N-acetyl-alpha-D-glucosamine <=> UDP-N-acetyl-3-(1-carboxyvinyl)-D-glucosamine + Orthophosphate (R00660, EC 2.5.1.7). Catalysed by UDP-N-acetylglucosamine 1-carboxyvinyltransferase: murA1 (BCQ_5127), murA2 (BCQ_5175).
Step 6: UDP-N-acetyl-3-(1-carboxyvinyl)-D-glucosamine => UDP-N-acetylmuramate. UDP-N-acetylmuramate + NAD+ <=> UDP-N-acetyl-3-(1-carboxyvinyl)-D-glucosamine + NADH + H+ (R03191, EC 1.3.1.98). Catalysed by UDP-N-acetylmuramate dehydrogenase: murB (BCQ_3695), murB (BCQ_4888). Alternatively: UDP-N-acetylmuramate + NADP+ <=> UDP-N-acetyl-3-(1-carboxyvinyl)-D-glucosamine + NADPH + H+ (R03192, EC 1.3.1.98). Catalysed by UDP-N-acetylmuramate dehydrogenase: murB.

UDP-Glc biosynthesis, Glc => UDP-Glc (module M00549, complete in this genome):
Step 1: alpha-D-Glucose => alpha-D-Glucose 6-phosphate. ATP + alpha-D-Glucose <=> ADP + alpha-D-Glucose 6-phosphate (R01786, EC 2.7.1.2). Catalysed by glucokinase: BCQ_1991, glcK (BCQ_4048).
Step 2: alpha-D-Glucose 6-phosphate <=> D-Glucose 1-phosphate. D-Glucose 1-phosphate <=> alpha-D-Glucose 6-phosphate (R00959, EC 5.4.2.2). Catalysed by phosphoglucomutase: manB (BCQ_4741), manB (BCQ_5094).
Step 3: D-Glucose 1-phosphate <=> UDP-glucose. UTP + D-Glucose 1-phosphate <=> Diphosphate + UDP-glucose (R00289, EC 2.7.7.9). Catalysed by UTP--glucose-1-phosphate uridylyltransferase: gtaB (BCQ_4740), gtaB (BCQ_5112).

GDP-Man biosynthesis, Fru-6P => GDP-Man (module M01000, complete in this genome):
Step 1: D-Fructose 6-phosphate <=> D-Mannose 6-phosphate. D-Mannose 6-phosphate <=> D-Fructose 6-phosphate (R00772, EC 5.3.1.8). Catalysed by mannose-6-phosphate isomerase: manA (BCQ_5091), manA (BCQ_5105).
Step 2: D-Mannose 6-phosphate <=> D-Mannose 1-phosphate (R01818, EC 5.4.2.8). Catalysed by mannose-1-phosphate guanylyltransferase / phosphomannomutase: BCQ_4052.
Step 3: D-Mannose 1-phosphate <=> GDP-mannose. GTP + D-Mannose 1-phosphate <=> Diphosphate + GDP-mannose (R00885, EC 2.7.7.13). Catalysed by mannose-1-phosphate guanylyltransferase: BCQ_5106; mannose-1-phosphate guanylyltransferase / phosphomannomutase: BCQ_4052.

Further reactions:
1,6-Anhydro-N-acetyl-beta-muramate => N-Acetylmuramic acid 6-phosphate. ATP + 1,6-Anhydro-N-acetyl-beta-muramate + H2O <=> ADP + N-Acetylmuramic acid 6-phosphate (R12755, EC 2.7.1.170). Catalysed by anhydro-N-acetylmuramic acid kinase: BCQ_2383.
UDP-glucose => UDP-glucuronate. UDP-glucose + H2O + 2 NAD+ <=> UDP-glucuronate + 2 NADH + 2 H+ (R00286, EC 1.1.1.22). Catalysed by UDPglucose 6-dehydrogenase: ugd (BCQ_5022).
alpha-D-Galactose 1-phosphate <=> UDP-alpha-D-galactose. UDP-glucose + alpha-D-Galactose 1-phosphate <=> D-Glucose 1-phosphate + UDP-alpha-D-galactose (R00955, EC 2.7.7.12). Catalysed by UDPglucose--hexose-1-phosphate uridylyltransferase: galT (BCQ_1997).
UDP-glucose <=> UDP-alpha-D-galactose (R00291, EC 5.1.3.2). Catalysed by UDP-glucose 4-epimerase: BCQ_0317, galE (BCQ_5095), galE (BCQ_5096), galE (BCQ_5298).
D-Glucosamine 6-phosphate => D-Fructose 6-phosphate. D-Glucosamine 6-phosphate + H2O <=> D-Fructose 6-phosphate + Ammonia (R00765, EC 3.5.99.6). Catalysed by glucosamine-6-phosphate deaminase: nagB (BCQ_3844).
UDP-N-acetyl-alpha-D-glucosamine <=> UDP-N-acetyl-D-mannosamine (R00420, EC 5.1.3.14). Catalysed by UDP-N-acetylglucosamine 2-epimerase (non-hydrolysing): mnaA (BCQ_5021).
Chitin => N-Acetyl-D-glucosamine. Chitin + H2O <=> N-Acetyl-D-glucosamine + Chitin (R01206, EC 3.2.1.14). Catalysed by chitinase: chiA (BCQ_0472), chiA (BCQ_3520).
N-Acetyl-D-glucosamine 6-phosphate => D-Glucosamine 6-phosphate. N-Acetyl-D-glucosamine 6-phosphate + H2O <=> D-Glucosamine 6-phosphate + Acetate (R02059, EC 3.5.1.25). Catalysed by N-acetylglucosamine-6-phosphate deacetylase: nagA (BCQ_1993), nagA (BCQ_3845).
N-Acetyl-D-glucosamine => N-Acetyl-D-glucosamine 6-phosphate. Protein N(pi)-phospho-L-histidine + N-Acetyl-D-glucosamine <=> Protein histidine + N-Acetyl-D-glucosamine 6-phosphate (R05199, EC 2.7.1.193). Catalysed by sugar PTS system EIIA component: BCQ_5160; N-acetylglucosamine PTS system EIICBA or EIICB component: nagE (BCQ_0529).
Chitin => Chitobiose. Chitin + H2O <=> Chitobiose + Chitin (R02334, EC 3.2.1.14). Catalysed by chitinase: chiA.
N-Acetylmuramic acid 6-phosphate <=> N-Acetyl-D-glucosamine 6-phosphate. (R)-Lactate + N-Acetyl-D-glucosamine 6-phosphate <=> N-Acetylmuramic acid 6-phosphate + H2O (R08555, EC 4.2.1.126). Catalysed by N-acetylmuramic acid 6-phosphate etherase: BCQ_0909.
N-Acetylmuramate => N-Acetylmuramic acid 6-phosphate. N-Acetylmuramate + Protein N(pi)-phospho-L-histidine <=> N-Acetylmuramic acid 6-phosphate + Protein histidine (R08559, EC 2.7.1.192). Catalysed by sugar PTS system EIIA component: BCQ_5160.
alpha-D-Glucose 6-phosphate <=> beta-D-Fructose 6-phosphate (R02740, EC 5.3.1.9). Catalysed by glucose-6-phosphate isomerase: pgi (BCQ_4720).
alpha-D-Glucose 6-phosphate <=> D-Fructose 6-phosphate (R13199, EC 5.3.1.9). Catalysed by glucose-6-phosphate isomerase: pgi.
D-Glucose 1-phosphate <=> ADP-glucose. ATP + D-Glucose 1-phosphate <=> Diphosphate + ADP-glucose (R00948, EC 2.7.7.27). Catalysed by glucose-1-phosphate adenylyltransferase: glgD (BCQ_4683), glgC (BCQ_4684).
D-Glucose 1-phosphate <=> CDP-glucose. CTP + D-Glucose 1-phosphate <=> Diphosphate + CDP-glucose (R00956, EC 2.7.7.33). Catalysed by glucose-1-phosphate cytidylyltransferase: rfbF (BCQ_3171).
D-Glucose 1-phosphate => dTDP-glucose. dTTP + D-Glucose 1-phosphate <=> Diphosphate + dTDP-glucose (R02328, EC 2.7.7.24). Catalysed by glucose-1-phosphate thymidylyltransferase: rfbA (BCQ_1280).
D-Glucose => alpha-D-Glucose 6-phosphate. Protein N(pi)-phospho-L-histidine + D-Glucose <=> Protein histidine + alpha-D-Glucose 6-phosphate (R02738, EC 2.7.1.199). Catalysed by sugar PTS system EIIA component: BCQ_5160; glucose PTS system EIICBA or EIICB component: ptsG (BCQ_3840).

Modules complete in this genome:
UDP-Glc biosynthesis, Glc => UDP-Glc (M00549)
UDP-GlcNAc biosynthesis, prokaryotes, Fru-6P => UDP-GlcNAc (M00909)
UDP-MurNAc biosynthesis, Fru-6P => UDP-MurNAc (M00995)
GDP-Man biosynthesis, Fru-6P => GDP-Man (M01000)
